One subsystem of SRR9220460.asm1 (Gibbons-Lab/2021_microbiome_course_data), a genome-scale metabolic model of an organism or community that the file does not name: 4 reactions and 2 genes.
The model file names no subsystems; reactions are grouped by the subsystem or pathway that their identifiers have in BiGG, VMH, KEGG or MetaCyc, so a group may be only a fragment of its pathway.

1. Alpha-glucuronidase, de-branching xylan
   H2O + Xylan (4 backbone units, 1 glcur side chain) <-> D-Glucuronate + Xylotetraose  (cytosol)

2. Exo-xylosidase
   3 H2O + Xylotetraose <-> 4 D-Xylose  (cytosol)
   Genes: k141_154_6 or k141_258_25

3. Exo-xylosidase
   2 H2O + Xylotriose <-> 3 D-Xylose  (cytosol)
   Genes: k141_154_6 or k141_258_25

4. Exo-xylosidase
   H2O + Xylobiose <-> 2 D-Xylose  (cytosol)
   Genes: k141_154_6 or k141_258_25

Subsystem: Xylan Metabolism